Transport in an organism or community that the file does not name
Subsystem of Acinetobacter (asaldivar93/cobra), a genome-scale metabolic model of an organism or community that the file does not name. It holds 124 reactions and 275 genes.
The model file names no subsystems; reactions are grouped by the subsystem or pathway that their identifiers have in BiGG, VMH, KEGG or MetaCyc, so a group may be only a fragment of its pathway.

1. _RXN_9558
   Nicotinamide adenine dinucleotide - reduced [cytosol] + PROTON [cytosol] + a ( 2-trans-11-cis)-octadeca-2,11-dienoyl-[acyl-carrier protein] [cytosol] <=> Cis-octadec-11-enoyl-[acyl-carrier protein] (n-C18:1) [periplasm] + Nicotinamide adenine dinucleotide [cytosol]
   Genes: EG11528

2. _RXN_16650
   C6 [cytosol] <=> CPD-17927 [periplasm] + Di trans poly cis Undecaprenyl diphosphate [periplasm]
   Genes: EG10748 or EG10605 or G7322 or G7668

3. _1852_RXN
   Ubiquinone [intramembrane] + 2 Hydroxidodioxidosulfidosulfate(1-) [cytosol] => Tetrathionate [cytosol] + Ubiquinol [intramembrane]
   Genes: G-9553 or G-9552

4. _DIHYDROOROTATE_DEHYDROGENASE_RXN
   (S)-Dihydroorotate [cytosol] + Ubiquinone [intramembrane] <=> Ubiquinol [intramembrane] + Orotate [cytosol]
   Genes: EG10807 or AT5G23300

5. _L_LACTDEHYDROGFMN_RXN
   L-Lactate [cytosol] + Ubiquinone [intramembrane] => Ubiquinol [intramembrane] + Pyruvate [cytosol]
   Genes: EG11963

6. _EX_PYRUVATE
   PYRUVATE [extracellular] <=> Pyruvate [cytosol]

7. _RXN_20917
   D-Lactate [cytosol] + Ubiquinone [intramembrane] => Ubiquinol [intramembrane] + Pyruvate [cytosol]

8. _RXN0_6373
   D-Glucose [cytosol] + Ubiquinone [intramembrane] <=> Ubiquinol [intramembrane] + D Glucono 1 5 lactone [cytosol]
   Genes: EG10369

9. _RXN_19739
   3'-phosphoadenosine 5'-{3-[(3R)-4-({3-[(2-{[(2E)-4-carboxybut-2-enoyl]sulfanyl}ethyl)amino]-3-oxopropyl}amino)-3-hydroxy-2,2-dimethyl-4-oxobutyl] dihydrogen diphosphate} [cytosol] + PROTON [cytosol] + Sodium [cytosol] => CO2 [cytosol] + Crotonoyl-CoA [cytosol] + Sodium [periplasm]
   Genes: G-637 or G-636 or G-635 or G-634

10. _NADH_DEHYDROG_A_RXN
   Ubiquinone [intramembrane] + Nicotinamide adenine dinucleotide - reduced [cytosol] + 5 PROTON [cytosol] <=> Nicotinamide adenine dinucleotide [cytosol] + Ubiquinol [intramembrane] + 4 PROTON [periplasm]
   Genes: AT4G20150 or AT2G31490 or AT2G27730 or AT2G42310 or AT3G57785 or AT5G63510 or AT3G48680 or AT1G47260 or AT5G66510 or AT3G47930 or ATMG00516 or ATMG01120 or ATMG00665 or ATMG00513 or ATMG00060 or ATMG00510 or AT1G49140 or ATMG00070 or AT5G52840 or AT3G08610 or AT2G47690 or AT4G16450 or AT2G02050 or AT3G12260 or AT3G03100 or AT2G33220 or AT5G67590 or AT5G11770 or AT1G79010 or AT4G02580 or AT2G20360 or AT5G08530 or AT5G37510 or SYNPCC7942_1743 or SYNPCC7942_1344 or SYNPCC7942_1182 or SYNPCC7942_1181 or SYNPCC7942_1982 or SYNPCC7942_2234 or SYNPCC7942_0413 or SYNPCC7942_1345 or SYNPCC7942_1346 or SYNPCC7942_1180 or SYNPCC7942_1415 or SYNPCC7942_1343 or SYNPCC7942_1976 or SYNPCC7942_1977 or SYNPCC7942_2092 or SYNPCC7942_2091 or SYNPCC7942_2093 or SYNPCC7942_2094 or HS08459 or HS11253 or HS09641 or HS03332 or HS03864 or HS07258 or HS09799 or HS09048 or G66-32694 or HS08339 or HS00422 or HS00036 or HS00035 or HS00034 or HS00033 or HS00032 or HS00031 or HS00030 or HS00112 or HS05364 or HS03370 or HS16402 or HS05385 or HS06589 or HS04297 or HS09632 or HS00037 or HS05206 or G66-33023 or HS10204 or HS05539 or HS04875 or HS14193 or HS06786 or HS07466 or HS09335 or HS01908 or HS09208 or HS06175 or HS00843 or HS04271 or HS01679 or HS09306 or HS03223 or HS07729 or EG12083 or EG12084 or EG12086 or EG11774 or EG12087 or EG12089 or EG12093 or EG11773 or EG12092 or EG12091 or EG12090 or EG12088 or EG12082

11. _RXN66_550
   Ubiquinone [intramembrane] + ETF-Reduced [cytosol] <=> Ubiquinol [intramembrane] + ETF-Oxidized [cytosol] + PROTON [cytosol]
   Genes: HS10326

12. _ATP_cy_syn
   ADP [cytosol] + Phosphate [cytosol] + 4 PROTON [periplasm] => ATP [cytosol] + H2O [cytosol] + 3 PROTON [cytosol]

13. _EX_CH4
   Methane [extracellular] <=> Methane [periplasm]

14. _RXN_12219
   Methane [periplasm] + Ubiquinol [intramembrane] + O2 [cytosol] => Ubiquinone [intramembrane] + Methanol [periplasm] + H2O [periplasm]
   Genes: G-2941 or G-2943 or G-2945

15. _RXN_2861
   2 Cytochromes-C-Oxidized [periplasm] + Methanol [periplasm] => 2 a reduced c-type cytochrome [periplasm] + Formaldehyde [cytosol] + 2 PROTON [cytosol]
   Genes: G-2982 or G-2981 or G-2984 or G-2983 or G-2988 or G-2987

16. _NICOTINATE_DEHYDROGENASE_RXN
   Nicotinate [cytosol] + 2 Cytochromes-C-Oxidized [periplasm] + H2O [cytosol] <=> 6-Hydroxynicotinate [cytosol] + 2 PROTON [cytosol] + 2 a reduced c-type cytochrome [periplasm]
   Genes: G1G01-4212 or G1G01-4213

17. _CYTOCHROME_C_OXIDASE_RXN
   8 PROTON [cytosol] + O2 [cytosol] + 4 a reduced c-type cytochrome [periplasm] => 4 PROTON [periplasm] + 2 H2O [cytosol] + 4 Cytochromes-C-Oxidized [periplasm]
   Genes: G-80517 or G-80518 or G-80513 or G-80514 or G-80515 or G-80516 or AT4G37830 or AT2G47380 or AT3G15640 or AT1G80230 or ATMG00730 or ATMG00160 or ATMG01360 or Q0045 or Q0250 or Q0275 or YGL187C or YNL052W or YHR051W or YMR256C or YLR395C or YDL067C or YLR038C or YGL191W or BSU14920 or BSU14910 or BSU14900 or BSU14890 or HS00026 or HS00027 or HS00028 or HS05494 or HS11312 or HS06090 or HS03462 or HS05010 or HS09158 or HS03606 or HS05498 or HS05077 or HS11040 or HS08711 or G-12464 or G-12465 or G-12466

18. _SULFITE_DEHYDROGENASE_RXN
   2 Cytochromes-C-Oxidized [periplasm] + Sulfite [cytosol] + H2O [cytosol] => 2 a reduced c-type cytochrome [periplasm] + 2 PROTON [cytosol] + Sulfate [cytosol]
   Genes: G-9518 or G-9517

19. _HAONITRO_RXN
   Hydroxylamine [cytosol] + H2O [cytosol] + 4 Cytochromes-C-Oxidized [periplasm] => 4 a reduced c-type cytochrome [periplasm] + 5 PROTON [cytosol] + Nitrite [cytosol]
   Genes: G-17991 or G-3842 or G-3841 or G-15259 or G-15258 or G-2864

20. _TRANS_RXN0_239
   Nitrate [periplasm] + Nitrite [cytosol] <=> Nitrate [cytosol] + Nitrite [periplasm]
   Genes: EG10642 or EG12153

21. _RXN_11236
   Nitrate [cytosol] + Ubiquinol [intramembrane] => Ubiquinone [intramembrane] + Nitrite [cytosol] + H2O [cytosol]
   Genes: G-252 or G-251 or G-10240 Closed in the default model.

22. _11022_RXN
   2 Cytochromes-C-Oxidized [periplasm] + Ubiquinol [intramembrane] => Ubiquinone [intramembrane] + 2 a reduced c-type cytochrome [periplasm] + 4 PROTON [periplasm]
   Genes: GQT-5779 or GQT-5777 or GQT-5778 or GQT-5776 or AT3G02090 or AT1G51980 or AT5G13430 or AT3G27240 or ATMG00220 or G-15262 or G3O-31243 or HS00029 or HS11349 or HS09867 or HS00277 or HS06753 or HS10708 or HS08128 or HS09077 or HS15855 or HS05111

23. _EX_METOH
   Methanol [extracellular] <=> Methanol [periplasm]

24. _EX_METOH_1
   Methanol [periplasm] <=> Methanol [cytosol]

25. _METHANE_MONOOXYGENASE_RXN
   Methane [periplasm] + Nicotinamide adenine dinucleotide - reduced [cytosol] + O2 [cytosol] + PROTON [cytosol] => Methanol [cytosol] + Nicotinamide adenine dinucleotide [cytosol] + H2O [cytosol]
   Genes: G-2923 or G-2922 or G-2921 or G-2924 or G-2925 or G-2926 or G-2932 or G-2931 or G-2930 or G-2929 or G-2928 or G-2927 Closed in the default model.

26. _EX_O2
   O2 [extracellular] <=> O2 [cytosol]

27. _EX_NO3_1
   Nitrate [extracellular] <=> Nitrate [periplasm]

28. _EX_NO3
   Nitrate [periplasm] + ATP [cytosol] + H2O [cytosol] => Nitrate [cytosol] + ADP [cytosol] + Phosphate [cytosol] + PROTON [cytosol]

29. _EX_Pi
   PROTON [periplasm] + Phosphate [extracellular] => PROTON [cytosol] + Phosphate [cytosol]

30. _EX_FE_2
   Fe2+ [extracellular] + PROTON [periplasm] => Fe2+ [cytosol] + PROTON [cytosol]

31. _EX_NA_
   Sodium [extracellular] + PROTON [periplasm] => Sodium [cytosol] + PROTON [cytosol]

32. _EX_MG_2
   Magnesium [extracellular] + PROTON [periplasm] => Magnesium [cytosol] + PROTON [cytosol]

33. _EX_CO_2
   Co2+ [extracellular] + PROTON [periplasm] => Co2+ [cytosol] + PROTON [cytosol]

34. _EX_CL_
   Chloride [extracellular] + PROTON [periplasm] => Chloride [cytosol] + PROTON [cytosol]

35. _EX_SO4
   Sulfate [extracellular] + ATP [cytosol] + H2O [cytosol] => Sulfate [cytosol] + ADP [cytosol] + Phosphate [cytosol] + PROTON [cytosol]

36. _DALA
   D-Alanine [periplasm] <=> D-Alanine [cytosol]

37. _starch
   cyclodextrin [extracellular] <=> cyclodextrin [cytosol]

38. _TRANS_RXN0_226
   PROTON [periplasm] + N-(N-acetyl-4-O-(2-(acetylamino)-2-deoxy-beta-D-glucopyranosyl)-1,6-anhydro-beta-muramoyl)-L-alanyl-D-gamma-glutamyl-(6R)-6-carboxy-L-lysyl-D-alanine [periplasm] <=> PROTON [cytosol] + N-(N-acetyl-4-O-(2-(acetylamino)-2-deoxy-beta-D-glucopyranosyl)-1,6-anhydro-beta-muramoyl)-L-alanyl-D-gamma-glutamyl-(6R)-6-carboxy-L-lysyl-D-alanine [cytosol]
   Genes: EG12183

39. _TRANS_RXN_161
   Hpr-pi-phospho-L-histidines [cytosol] + Galactitol [periplasm] => Galactitol 1-phosphate [cytosol] + Hpr-Histidine [cytosol]
   Genes: EG12414 or EG12415 or EG12416

40. _RXN_18028
   Teichoic-P-Gro-Glc [cytosol] + ATP [cytosol] + H2O [cytosol] => Teichoic-P-Gro-Glc [periplasm] + ADP [cytosol] + Phosphate [cytosol] + PROTON [cytosol]
   Genes: BSU35710 or BSU35700

41. _63216_RXN
   1-Phosphatidyl-2-O-D-Ala-Glycerol [periplasm] + Teichoic-P-Gro-Glc [periplasm] <=> 4-O-[{2-D-alanyl-(2R)-glycerophospho}n-((2R)-glycerylphospho)]-N-acetyl-beta-D-mannosaminyl-(1->4)-N-acetyl-alpha-D-glucosaminyl-diphospho-ditrans,octacis-undecaprenol [periplasm] + 1,2-diacyl-sn-glycero-3-phospho-(1'-sn-glycerol) [cytosol]
   Genes: BSU38510

42. _TEICHOICSYN8_RXN
   C6 [cytosol] + 4-O-[{2-D-alanyl-(2R)-glycerophospho}n-((2R)-glycerylphospho)]-N-acetyl-beta-D-mannosaminyl-(1->4)-N-acetyl-alpha-D-glucosaminyl-diphospho-ditrans,octacis-undecaprenol [periplasm] + H2O [periplasm] => (2Z,6Z,10Z,14Z,18Z,22Z,26Z,30Z,34E,38E)-3,7,11,15,19,23,27,31,35,39,43-undecamethyltetratetraconta-2,6,10,14,18,22,26,30,34,38,42-undecaen-1-yl phosphate [cytosol] + Gro-P-Teichoic-peptidoglycan [periplasm] + 2 PROTON [periplasm] + Di trans poly cis Undecaprenyl diphosphate [periplasm]
   Genes: BSU35840 or BSU35650 or BSU35520

43. _RXN_18013
   D-Ala-DltC [cytosol] + 1,2-diacyl-sn-glycero-3-phospho-(1'-sn-glycerol) [cytosol] => 1-Phosphatidyl-2-O-D-Ala-Glycerol [periplasm] + D-alanine-carrier-protein [cytosol]
   Genes: G-44675 or BSU38530 or G-44692 or G-44722

44. _RXN1G_474
   ATP [cytosol] + CPD1G-1354 [cytosol] + H2O [cytosol] => ADP [cytosol] + CPD1G-1354 [periplasm] + Phosphate [cytosol] + PROTON [cytosol]
   Genes: G185E-5445

45. _RXN1G_473
   ATP [cytosol] + CPD1G-1353 [cytosol] + H2O [cytosol] => ADP [cytosol] + CPD1G-1353 [periplasm] + Phosphate [cytosol] + PROTON [cytosol]
   Genes: G185E-5445

46. _RXN1G_472
   ATP [cytosol] + CPD1G-1346 [cytosol] + H2O [cytosol] => ADP [cytosol] + CPD1G-1346 [periplasm] + Phosphate [cytosol] + PROTON [cytosol]
   Genes: G185E-5445

47. _RXN1G_470
   ATP [cytosol] + CPD1G-1345 [cytosol] + H2O [cytosol] => ADP [cytosol] + CPD1G-1345 [periplasm] + Phosphate [cytosol] + PROTON [cytosol]
   Genes: G185E-5445

48. _RXN1G_137
   ATP [cytosol] + CPD1G-1344 [cytosol] + H2O [cytosol] => ADP [cytosol] + CPD1G-1344 [periplasm] + Phosphate [cytosol] + PROTON [cytosol]
   Genes: G185E-5445

49. _EX_L_ALPHA_ALANINE
   L-ALPHA-ALANINE [extracellular] <=> L-Alanine [cytosol]

50. _EX_ARG
   ARG [extracellular] <=> L-Arginine [cytosol]

51. _EX_ASN
   ASN [extracellular] <=> L-Asparagine [cytosol]

52. _EX_L_ASPARTATE
   L-ASPARTATE [extracellular] <=> 1-deoxy-1-(N6-lysino)-D-fructose [cytosol]

53. _EX_CYS
   CYS [extracellular] <=> L-Cysteine [cytosol]

54. _EX_GLT
   GLT [extracellular] <=> L-Glutamate [cytosol]

55. _EX_GLN
   GLN [extracellular] <=> L-Glutamine [cytosol]

56. _EX_HIS
   HIS [extracellular] <=> L-Histidine [cytosol]

57. _EX_GLY
   GLY [extracellular] <=> Glycine [cytosol]

58. _GLY
   Glycine [cytosol] <=> Glycine [periplasm]

59. _EX_ILE
   ILE [extracellular] <=> L-Isoleucine [cytosol]

60. _EX_LEU
   LEU [extracellular] <=> L-Leucine [cytosol]

61. _EX_LYS
   LYS [extracellular] <=> L-Lysine [cytosol]

62. _EX_PHE
   PHE [extracellular] <=> L-Phenylalanine [cytosol]

63. _EX_PRO
   PRO [extracellular] <=> L-Proline [cytosol]

64. _EX_SER
   SER [extracellular] <=> L-Serine [cytosol]

65. _EX_THR
   THR [extracellular] <=> L-Threonine [cytosol]

66. _EX_TRP
   TRP [extracellular] <=> L-Tryptophan [cytosol]

67. _EX_TYR
   TYR [extracellular] <=> L-Tyrosine [cytosol]

68. _EX_VAL
   VAL [extracellular] <=> L-Valine [cytosol]

69. _EX_RIBOSE_5P
   RIBOSE-5P [extracellular] <=> D-Ribose 5-phosphate [cytosol]

70. _EX_FRUCTOSE_16_DIPHOSPHATE
   FRUCTOSE-16-DIPHOSPHATE [extracellular] <=> 1,6-di-O-phosphono-beta-D-fructofuranose [cytosol]

71. _EX_FRUCTOSE_6P
   FRUCTOSE-6P [extracellular] <=> Beta-D-Fructose 6-phosphate [cytosol]

72. _EX_GAP
   GAP [extracellular] <=> Glyceraldehyde 3-phosphate [cytosol]

73. _EX_CPD_2961
   CPD-2961 [extracellular] <=> 6-Phospho-D-gluconate [cytosol]

74. _EX_2_KETO_3_DEOXY_6_P_GLUCONATE
   2-KETO-3-DEOXY-6-P-GLUCONATE [extracellular] <=> 2-Dehydro-3-deoxy-D-gluconate 6-phosphate [cytosol]

75. _EX_G3P
   G3P [extracellular] <=> 3-Phospho-D-glycerate [cytosol]

76. _EX_PHOSPHO_ENOL_PYRUVATE
   PHOSPHO-ENOL-PYRUVATE [extracellular] <=> Phosphoenolpyruvate [cytosol]

77. _EX_ACETYL_COA
   ACETYL-COA [extracellular] <=> Acetyl-CoA [cytosol]

78. _EX_SUC
   SUC [extracellular] <=> Succinate [cytosol]

79. _R601_RXN
   Fumarate [cytosol] + Menaquinol [intramembrane] <=> Menaquinone [intramembrane] + Succinate [cytosol]
   Genes: EG10330 or EG10331 or EG10332 or EG10333 or HP0193 or HP0192 or HP0191

80. _RXNI_3
   L-Malate [cytosol] + Menaquinone [intramembrane] => Menaquinol [intramembrane] + Oxaloacetate [cytosol]
   Genes: HP0086

81. _EX_Menaquinols
   Menaquinols [extracellular] <=> Menaquinol [intramembrane]

82. _RXN0_6259
   3 Menaquinone [intramembrane] + Protoporphyrinogen IX [cytosol] => Protoporphyrin [cytosol] + 3 Menaquinol [intramembrane]
   Genes: EG11485

83. _SUCCINATE_DEHYDROGENASE_UBIQUINONE_RXN
   Succinate [cytosol] + Ubiquinone [intramembrane] => Ubiquinol [intramembrane] + Fumarate [cytosol]
   Genes: EG10934 or EG10933 or EG10932 or EG10931 or YDR178W or YKL141W or YKL148C or YLL041C or HS04095 or HS01106 or HS07690 or HS07014 or AT5G66760 or AT5G40650 or AT5G09600 or AT4G32210 or AT2G46505 or AT1G47420 or AT1G08480 or AT5G62575 or AT3G47833 or AT2G46390

84. _EX_FUM
   FUM [extracellular] <=> Fumarate [cytosol]

85. _EX_MAL
   MAL [extracellular] <=> L-Malate [cytosol]

86. _MALATE_DEHYDROGENASE_ACCEPTOR_RXN
   L-Malate [cytosol] + Ubiquinone [intramembrane] => Ubiquinol [intramembrane] + Oxaloacetate [cytosol]
   Genes: EG12069

87. _EX_CIT
   CIT [extracellular] <=> Citrate [cytosol]

88. _EX_GLYCERATE
   GLYCERATE [extracellular] <=> (R)-Glycerate [cytosol]

89. _EX_PPI
   PPI [extracellular] <=> Diphosphate [cytosol]

90. _EX_THIAMINE_PYROPHOSPHATE
   THIAMINE-PYROPHOSPHATE [extracellular] <=> Thiamine diphosphate [cytosol]

91. _EX_RIBOFLAVIN
   RIBOFLAVIN [extracellular] <=> Riboflavin [cytosol]

92. _EX_ADENOSYLCOBALAMIN
   ADENOSYLCOBALAMIN [extracellular] <=> Adenosylcobalamin [cytosol]

93. _EX_Ubiquinols
   Ubiquinols [extracellular] <=> Ubiquinol [intramembrane]

94. _EX_CO_A
   CO-A [extracellular] <=> Coenzyme A [cytosol]

95. _EX_FMN
   FMN [extracellular] <=> FMN [cytosol]

96. _EX_10_FORMYL_THF
   10-FORMYL-THF [extracellular] <=> 10-Formyltetrahydrofolate [cytosol]

97. _EX_FAD
   FAD [extracellular] <=> Flavin adenine dinucleotide oxidized [cytosol]

98. _EX_GLUTATHIONE
   GLUTATHIONE [extracellular] <=> Reduced glutathione [cytosol]

99. _EX_2_OCTAPRENYLPHENOL
   2-OCTAPRENYLPHENOL [extracellular] <=> 2-Octaprenylphenol [cytosol]

100. _EX_METHYLENE_THF
   METHYLENE-THF [extracellular] <=> 5,10-Methylenetetrahydrofolate [cytosol]

101. _EX_PYRIDOXAL_PHOSPHATE
   PYRIDOXAL_PHOSPHATE [extracellular] <=> Pyridoxal 5'-phosphate [cytosol]

102. _EX_S_ADENOSYLMETHIONINE
   S-ADENOSYLMETHIONINE [extracellular] <=> (S)-S-adenosyl-L-methionine [cytosol]

103. _ADOMET_DMK_METHYLTRANSFER_RXN
   2-Demethylmenaquinol 8 [cytosol] + (S)-S-adenosyl-L-methionine [cytosol] => S-Adenosyl-L-homocysteine [cytosol] + PROTON [cytosol] + Menaquinol [intramembrane]
   Genes: EG11473

104. _DHHB_MELTRANSFER_RXN
   2-Octaprenyl-3-methyl-5-hydroxy-6-methoxy-1,4-benzoquinol [cytosol] + (S)-S-adenosyl-L-methionine [cytosol] => S-Adenosyl-L-homocysteine [cytosol] + Ubiquinol [intramembrane] + PROTON [cytosol]

105. _EX_THF
   THF [extracellular] <=> 5,6,7,8-Tetrahydrofolate [cytosol]

106. _EX_PROTOHEME
   PROTOHEME [extracellular] <=> Protoheme [cytosol]

107. _EX_GDP_MANNOSE
   GDP-MANNOSE [extracellular] <=> GDP-D-mannose [cytosol]

108. _EX_Glycogens
   Glycogens [extracellular] <=> Glycogen [cytosol]

109. _EX_SUCROSE
   SUCROSE [extracellular] <=> Sucrose [cytosol]

110. _EX_HYDROGEN_MOLECULE
   HYDROGEN-MOLECULE [extracellular] <=> H2 [cytosol]

111. _EX_ETOH
   ETOH [extracellular] <=> Ethanol [cytosol]

112. _EX_PROPIONATE
   PROPIONATE [extracellular] <=> CH3-CH2-COO(-) [cytosol]

113. _EX_PROPANE_1_2_DIOL
   PROPANE-1-2-DIOL [extracellular] <=> (S)-Propane-1,2-diol [cytosol]

114. _EX_CPD_10353
   CPD-10353 [extracellular] <=> R Acetoin [cytosol]

115. _EX_BUTANEDIOL
   BUTANEDIOL [extracellular] <=> (2R,3R)-butane-2,3-diol [cytosol]

116. _EX_BUTANOL
   BUTANOL [extracellular] <=> 1-Butanol [cytosol]

117. _EX_ACETONE
   ACETONE [extracellular] <=> Acetone [cytosol]

118. _EX_FORMATE
   FORMATE [extracellular] <=> Formate [cytosol]

119. _EX_CARBON_DIOXIDE
   CARBON-DIOXIDE [extracellular] <=> CO2 [cytosol]

120. _EX_ACET
   ACET [extracellular] <=> Acetate [cytosol]

121. _EX_BUTYRIC_ACID
   BUTYRIC_ACID [extracellular] <=> 1-butanoate [cytosol]

122. _EX_CARBON_MONOXIDE
   CARBON-MONOXIDE [extracellular] <=> Carbon monoxide [cytosol]

123. _EX_PUTRESCINE
   PUTRESCINE [extracellular] <=> Putrescine [cytosol]

124. _EX_Poly_Hydroxybutyrate
   Poly-Hydroxybutyrate [extracellular] <=> PHB [cytosol]

Genes: EG11528, EG10748, EG10605, G7322, G7668, BSU38510, G-2941, G-2943, G-2945, G-2982, G-2981, G-2984, G-2983, G-2988, G-2987, G-9518, G-9517, G1G01-4212, G1G01-4213, G-9553, G-9552, HP0086, BSU35840, BSU35650, BSU35520, EG11473, G-2923, G-2922, G-2921, G-2924, G-2925, G-2926, G-2932, G-2931, G-2930, G-2929, G-2928, G-2927, EG12069, EG10807, AT5G23300, EG11963, EG11485, G-17991, G-3842, G-3841, G-15259, G-15258, G-2864, EG10330, EG10331, EG10332, EG10333, HP0193, HP0192, HP0191, EG10369, G-252, G-251, G-10240, G-637, G-636, G-635, G-634, GQT-5779, GQT-5777, GQT-5778, GQT-5776, AT3G02090, AT1G51980, AT5G13430, AT3G27240, ATMG00220, G-15262, G3O-31243, HS00029, HS11349, HS09867, HS00277, HS06753, HS10708, HS08128, HS09077, HS15855, HS05111, EG10934, EG10933, EG10932, EG10931, YDR178W, YKL141W, YKL148C, YLL041C, HS04095, HS01106, HS07690, HS07014, AT5G66760, AT5G40650, AT5G09600, AT4G32210, AT2G46505, AT1G47420, AT1G08480, AT5G62575, AT3G47833, AT2G46390, G-80517, G-80518, G-80513, G-80514, G-80515, G-80516, AT4G37830, AT2G47380, AT3G15640, AT1G80230, ATMG00730, ATMG00160, ATMG01360, Q0045, Q0250, Q0275, YGL187C, YNL052W, YHR051W, YMR256C, YLR395C, YDL067C, YLR038C, YGL191W, BSU14920, BSU14910, BSU14900, BSU14890, HS00026, HS00027, HS00028, HS05494, HS11312, HS06090, HS03462, HS05010, HS09158, HS03606, HS05498, HS05077, HS11040, HS08711, G-12464, G-12465, G-12466, AT4G20150, AT2G31490, AT2G27730, AT2G42310, AT3G57785, AT5G63510, AT3G48680, AT1G47260, AT5G66510, AT3G47930, ATMG00516, ATMG01120, ATMG00665, ATMG00513, ATMG00060, ATMG00510, AT1G49140, ATMG00070, AT5G52840, AT3G08610, AT2G47690, AT4G16450, AT2G02050, AT3G12260, AT3G03100, AT2G33220, AT5G67590, AT5G11770, AT1G79010, AT4G02580, AT2G20360, AT5G08530, AT5G37510, SYNPCC7942_1743, SYNPCC7942_1344, SYNPCC7942_1182, SYNPCC7942_1181, SYNPCC7942_1982, SYNPCC7942_2234, SYNPCC7942_0413, SYNPCC7942_1345, SYNPCC7942_1346, SYNPCC7942_1180, SYNPCC7942_1415, SYNPCC7942_1343, SYNPCC7942_1976, SYNPCC7942_1977, SYNPCC7942_2092, SYNPCC7942_2091, SYNPCC7942_2093, SYNPCC7942_2094, HS08459, HS11253, HS09641, HS03332, HS03864, HS07258, HS09799, HS09048, G66-32694, HS08339, HS00422, HS00036, HS00035, HS00034, HS00033, HS00032, HS00031, HS00030, HS00112, HS05364, HS03370, HS16402, HS05385, HS06589, HS04297, HS09632, HS00037, HS05206, G66-33023, HS10204, HS05539, HS04875, HS14193, HS06786, HS07466, HS09335, HS01908, HS09208, HS06175, HS00843, HS04271, HS01679, HS09306, HS03223, HS07729, EG12083, EG12084, EG12086, EG11774, EG12087, EG12089, EG12093, EG11773, EG12092, EG12091, EG12090, EG12088, EG12082, HS10326, EG12183, EG12414, EG12415, EG12416, EG10642, EG12153, BSU35710, BSU35700, G185E-5445, G-44675, BSU38530, G-44692, G-44722